One subsystem of Path2Models BMID000000140743, a genome-scale metabolic model of Cellulomonas flavigena (strain ATCC 482 / DSM 20109 / NCIB 8073 / NRS 134): 7 reactions and 9 genes.
The model assigns no subsystems; reactions are grouped by the KEGG pathway of their KEGG reaction, so a group may be only a fragment of its pathway. Arrows are two-way because the pipeline did not curate directions.

1. Acetyl-CoA:acetyl-CoA C-acetyltransferase, EC 2.3.1.16, 2.3.1.9
   CoA + acetoacetyl-CoA(4-) <-> 2 acetyl-CoA(4-)  (intracellular)
   Genes: Cfla_2937

2. R02670, EC 1.11.1.21, 1.11.1.6
   2 H(+) + 2 hydrogen peroxide + 2 superoxide + Cinnavalininate <-> 2 3-hydroxyanthranilate + 4 dioxygen  (intracellular)
   Genes: Cfla_1622 or Cfla_2924

3. 2-oxoadipate dehydrogenase complex, EC 1.2.1.52, 1.2.4.2, 1.8.1.4, 2.3.1.61
   CoA + 2-oxoadipate(2-) + NAD(+) <-> NADH(2-) + CO(2) + glutaryl-CoA(5-)  (intracellular)
   Genes: Cfla_1219

4. R04293
   H2O + quinolinate(2-) <-> cis,cis-2-amino-3-(3-oxoprop-1-enyl)but-2-enedioate  (intracellular)

5. (S)-3-Hydroxybutanoyl-CoA hydro-lyase, EC 4.2.1.-, 4.2.1.116, 4.2.1.17, 4.2.1.55
   H2O + crotonoyl-CoA(4-) <-> (S)-3-hydroxybutanoyl-CoA(4-)  (intracellular)
   Genes: MetaCyc_GHDJ_1751_MONOMER

6. 3-Indoleacetonitrile aminohydrolase, EC 3.5.5.1
   H(+) + indole-3-acetonitrile + 2 H2O <-> H(+) + NH4(+) + indole-3-acetate  (intracellular)
   Genes: MetaCyc_GHDJ_957_MONOMER or MetaCyc_GHDJ_1455_MONOMER

7. Indole-3-acetamide amidohydrolase, EC 3.5.1.4
   H2O + indole-3-acetamide <-> NH4(+) + indole-3-acetate  (intracellular)
   Genes: MetaCyc_GHDJ_2826_MONOMER or MetaCyc_GHDJ_1135_MONOMER

Subsystem: Tryptophan metabolism